One subsystem of wMC1 (hongzhonglu/digital_cell_course), a genome-scale metabolic model of Saccharomyces cerevisiae S288C: 66 reactions and 37 genes.
The model file names no subsystems; reactions are grouped by the subsystem or pathway that their identifiers have in BiGG, VMH, KEGG or MetaCyc, so a group may be only a fragment of its pathway.

1. ATPase, cytosolic (arm)
   ATP + H2O → pmet_r_0227  (cytoplasm)
   Genes: (PMP1 and PMP2 and PMA1) or (PMP1 and PMP2 and PMA2) or YND1

2. carbamoyl-phosphate synthase (glutamine-hydrolysing) (No1)
   2 ATP + bicarbonate + H2O + L-glutamine + 1.04428e-07 prot_P07259 + 1.04428e-07 prot_P03965 + 1.04428e-07 prot_P07258 → 2 ADP + carbamoyl phosphate + 2 H+ + L-glutamate + phosphate  (cytoplasm)
   Genes: URA2 and CPA2 and CPA1

3. aspartate carbamoyltransferase (No1)
   carbamoyl phosphate + L-aspartate + 6.66134e-07 prot_P07259 → H+ + N-carbamoyl-L-aspartate + phosphate  (cytoplasm)
   Genes: URA2

4. dihydroorotase (reversible) (No1)
   H+ + N-carbamoyl-L-aspartate + 1.46199e-06 prot_P20051 → (S)-dihydroorotate + H2O  (cytoplasm)
   Genes: URA4

5. dihydroorotase (No1)
   (S)-dihydroorotate + H2O + 1.46199e-06 prot_P20051 → H+ + N-carbamoyl-L-aspartate  (cytoplasm)
   Genes: URA4

6. dihydoorotic acid dehydrogenase (No1)
   (S)-dihydroorotate + fumarate + 3.26797e-05 prot_P28272 → orotate + succinate  (cytoplasm)
   Genes: URA1

7. orotate phosphoribosyltransferase (reversible) (arm)
   orotate + PRPP → pmet_r_0820_REV  (cytoplasm)
   Genes: URA5 or URA10

8. cytidine deaminase (No1)
   cytidine + H+ + H2O + 5.78704e-05 prot_Q06549 → ammonium + uridine  (cytoplasm)
   Genes: CDD1

9. uridine kinase (ATP:uridine) (arm)
   ATP + uridine → pmet_r_1077  (cytoplasm)
   Genes: DAS2 or URK1

10. uridine kinase (GTP:uridine) (arm)
   GTP + uridine → pmet_r_1078  (cytoplasm)
   Genes: DAS2 or URK1

11. uridine hydrolase (No1)
   H2O + uridine + 1.38889e-05 prot_Q04179 → D-ribose + uracil  (cytoplasm)
   Genes: URH1

12. uracil phosphoribosyltransferase (No1)
   PRPP + uracil + 4.55373e-05 prot_P18562 → diphosphate + UMP  (cytoplasm)
   Genes: FUR1

13. UMP kinase (No1)
   ATP + UMP + 1.28008e-06 prot_P15700 → ADP + UDP  (cytoplasm)
   Genes: URA6

14. cytidine kinase (GTP) (No1)
   cytidine + GTP + 8.68056e-05 prot_P27515 → CMP + GDP + H+  (cytoplasm)
   Genes: URK1

15. cytosine deaminase (No1)
   cytosine + H+ + H2O + 1.63399e-06 prot_Q12178 → ammonium + uracil  (cytoplasm)
   Genes: FCY1

16. deoxycytidine deaminase (No1)
   deoxycytidine + H+ + H2O + 9.34775e-05 prot_Q06549 → 2'-deoxyuridine + ammonium  (cytoplasm)
   Genes: CDD1

17. nucleoside diphosphatase (No1)
   ADP + H2O + 3.5935e-06 prot_P40009 → AMP + H+ + phosphate  (cytoplasm)
   Genes: YND1

18. nucleoside diphosphatase (No1)
   GDP + H2O + 2.67867e-06 prot_P40009 → GMP + H+ + phosphate  (cytoplasm)
   Genes: YND1

19. nucleoside diphosphatase (No1)
   H2O + UDP + 3.43359e-06 prot_P40009 → H+ + phosphate + UMP  (cytoplasm)
   Genes: YND1

20. nucleoside diphosphate kinase (No1)
   ATP + dADP + 1.05219e-06 prot_P36010 → ADP + dATP  (cytoplasm)
   Genes: YNK1

21. nucleoside diphosphate kinase (No1)
   ATP + dCDP + 1.05219e-06 prot_P36010 → ADP + dCTP  (cytoplasm)
   Genes: YNK1

22. dCTP deaminase (No1)
   dCTP + H+ + H2O + 4.87329e-05 prot_P06773 → ammonium + dUTP  (cytoplasm)
   Genes: DCD1

23. dUTP diphosphatase (arm)
   dUTP + H2O → pmet_r_0364  (cytoplasm)
   Genes: HAM1 or DUT1

24. nucleoside diphosphate kinase (reversible) (No1)
   ADP + dUTP + 2.08855e-05 prot_P36010 → ATP + dUDP  (cytoplasm)
   Genes: YNK1

25. nucleoside diphosphate kinase (No1)
   ATP + dUDP + 1.05219e-06 prot_P36010 → ADP + dUTP  (cytoplasm)
   Genes: YNK1

26. nucleoside diphosphate kinase (No1)
   ATP + dGDP + 1.05219e-06 prot_P36010 → ADP + dGTP  (cytoplasm)
   Genes: YNK1

27. nucleoside diphosphate kinase (No1)
   ATP + GDP + 1.05219e-06 prot_P36010 → ADP + GTP  (cytoplasm)
   Genes: YNK1

28. nucleoside triphosphatase (arm)
   GTP + H2O → pmet_r_0804  (cytoplasm)
   Genes: FUN12 or DNM1 or YND1

29. nucleoside-diphosphate kinase (ATP:UDP) (No1)
   ATP + UDP + 1.05219e-06 prot_P36010 → ADP + UTP  (cytoplasm)
   Genes: YNK1

30. CTP synthase (glutamine) (arm)
   ATP + H2O + L-glutamine + UTP → pmet_r_0306  (cytoplasm)
   Genes: URA7 or URA8

31. CTP synthase (NH3) (arm)
   ammonium + ATP + UTP → pmet_r_0307  (cytoplasm)
   Genes: URA7 or URA8

32. nucleoside triphosphatase (No1)
   H2O + UTP + 2.68644e-06 prot_P40009 → H+ + phosphate + UDP  (cytoplasm)
   Genes: YND1

33. orotate phosphoribosyltransferase (arm)
   diphosphate + orotidine 5'-(dihydrogen phosphate) → pmet_r_0820  (cytoplasm)
   Genes: URA5 or URA10

34. orotidine-5'-phosphate decarboxylase (No1)
   H+ + orotidine 5'-(dihydrogen phosphate) + 4.87329e-07 prot_P03962 → carbon dioxide + UMP  (cytoplasm)
   Genes: URA3

35. purine-nucleoside phosphorylase (No1)
   nicotinamide ribose + phosphate + 4.96032e-06 prot_Q07938 + 4.96032e-06 prot_Q04179 + 4.96032e-06 prot_Q05788 → alpha-D-ribose 1-phosphate(2-) + H+ + nicotinamide  (cytoplasm)
   Genes: URH1 and MEU1 and PNP1

36. guanosine phosphorylase (reversible) (No1)
   alpha-D-ribose 1-phosphate(2-) + guanine + 1.75809e-06 prot_Q05788 → guanosine + phosphate  (cytoplasm)
   Genes: PNP1

37. guanosine phosphorylase (No1)
   guanosine + phosphate + 4.7081e-06 prot_Q05788 → alpha-D-ribose 1-phosphate(2-) + guanine  (cytoplasm)
   Genes: PNP1

38. inosine phosphorylase (reversible) (No1)
   alpha-D-ribose 1-phosphate(2-) + hypoxanthine + 2.18723e-06 prot_Q05788 → inosine + phosphate  (cytoplasm)
   Genes: PNP1

39. inosine phosphorylase (No1)
   inosine + phosphate + 2.33427e-06 prot_Q05788 → alpha-D-ribose 1-phosphate(2-) + hypoxanthine  (cytoplasm)
   Genes: PNP1

40. ribonucleotide reductase (arm)
   ADP + TRX1 → pmet_r_0974  (cytoplasm)
   Genes: RNR1 or RNR4 or RNR3 or RNR2

41. ribonucleotide reductase (arm)
   ADP + TRX1 → pmet_r_0975  (nucleus)
   Genes: RNR1 or RNR4 or RNR3 or RNR2

42. ribonucleotide reductase (arm)
   CDP + TRX1 → pmet_r_0977  (nucleus)
   Genes: RNR1 or RNR4 or RNR3 or RNR2

43. ribonucleotide reductase (arm)
   GDP + TRX1 → pmet_r_0978  (cytoplasm)
   Genes: RNR1 or RNR4 or RNR3 or RNR2

44. ribonucleotide reductase (arm)
   GDP + TRX1 → pmet_r_0979  (nucleus)
   Genes: RNR1 or RNR4 or RNR3 or RNR2

45. UMP kinase (No1)
   ATP [nucleus] + UMP [nucleus] + 1.28008e-06 prot_P15700 [cytoplasm] → ADP [nucleus] + UDP [nucleus]
   Genes: URA6

46. uridylate kinase (dUMP) (No1)
   ATP [nucleus] + dUMP [nucleus] + 4.78927e-05 prot_P15700 [cytoplasm] → ADP [nucleus] + dUDP [nucleus]
   Genes: URA6

47. dCMP deaminase (No1)
   dCMP + H+ + H2O + 1.98413e-07 prot_P06773 → ammonium + dUMP  (cytoplasm)
   Genes: DCD1

48. thymidylate synthase (No1)
   5,10-methylenetetrahydrofolate + dUMP + 5.78704e-06 prot_P06785 → dihydrofolic acid + dTMP  (cytoplasm)
   Genes: CDC21

49. dTMP kinase (No1)
   ATP + dTMP + 8.16993e-05 prot_P00572 → ADP + dTDP  (cytoplasm)
   Genes: CDC8

50. nucleoside diphosphate kinase (No1)
   ATP + dTDP + 2.08855e-05 prot_P36010 → ADP + dTTP  (cytoplasm)
   Genes: YNK1

51. uridylate kinase (dUMP) (No1)
   ATP + dUMP + 4.78927e-05 prot_P15700 → ADP + dUDP  (cytoplasm)
   Genes: URA6

52. dCMP deaminase (reversible) (No1)
   ammonium + dUMP + 1.98413e-07 prot_P06773 → dCMP + H+ + H2O  (cytoplasm)
   Genes: DCD1

53. L-allo-threonine dehydrogenase (No1)
   L-allothreonine + NADP(+) + 5.26094e-06 prot_Q05016 → H+ + L-2-amino-3-oxobutanoate + NADPH  (cytoplasm)
   Genes: ORA1

54. L-allo-threonine dehydrogenase (reversible) (No1)
   H+ + L-2-amino-3-oxobutanoate + NADPH + 5.26094e-06 prot_Q05016 → L-allothreonine + NADP(+)  (cytoplasm)
   Genes: ORA1

55. L-serine dehydrogenase (No1)
   L-serine + NADP(+) + 2.52525e-05 prot_Q05016 → H+ + L-alpha-formylglycine + NADPH  (cytoplasm)
   Genes: ORA1

56. nucleoside diphosphatase (No1)
   CDP + H2O + 9.20099e-08 prot_P40009 → CMP + H+ + phosphate  (cytoplasm)
   Genes: YND1

57. nucleoside diphosphatase (No1)
   H2O + IDP + 3.47657e-06 prot_P40009 → H+ + IMP + phosphate  (cytoplasm)
   Genes: YND1

58. nucleoside diphosphate kinase (No1)
   ATP + CDP + 1.05219e-06 prot_P36010 → ADP + CTP  (cytoplasm)
   Genes: YNK1

59. nucleoside triphosphatase (No1)
   CTP + H2O + 9.20099e-08 prot_P40009 → CDP + H+ + phosphate  (cytoplasm)
   Genes: YND1

60. ribonucleotide reductase (arm)
   CDP + TRX1 → pmet_r_0976  (cytoplasm)
   Genes: RNR1 or RNR4 or RNR3 or RNR2

61. nucleoside diphosphate kinase (No1)
   ATP + IDP + 1.05219e-06 prot_P36010 → ADP + ITP  (cytoplasm)
   Genes: YNK1

62. nucleoside triphosphatase (No1)
   H2O + ITP + 2.63797e-06 prot_P40009 → H+ + IDP + phosphate  (cytoplasm)
   Genes: YND1

63. nucleoside diphosphate kinase (No1)
   ATP + dIDP + 1.05219e-06 prot_P36010 → ADP + dITP  (cytoplasm)
   Genes: YNK1

64. nucleoside diphosphate kinase (reversible) (No1)
   ADP + dITP + 2.08855e-05 prot_P36010 → ATP + dIDP  (cytoplasm)
   Genes: YNK1

65. guanosine phosphorylase (No1)
   guanosine [mitochondrion] + phosphate [mitochondrion] + 4.7081e-06 prot_Q05788 [cytoplasm] → alpha-D-ribose 1-phosphate(2-) [mitochondrion] + guanine [mitochondrion]
   Genes: PNP1

66. guanosine phosphorylase (reversible) (No1)
   alpha-D-ribose 1-phosphate(2-) [mitochondrion] + guanine [mitochondrion] + 1.75809e-06 prot_Q05788 [cytoplasm] → guanosine [mitochondrion] + phosphate [mitochondrion]
   Genes: PNP1

Subsystem: Pyrimidine metabolism